One subsystem of AGORA2 Mycobacterium abscessus 47J26, a genome-scale metabolic model of Mycobacterium abscessus 47J26, version 2.01: 10 reactions and 17 genes.
Reactions are grouped by the subsystem they have in other AGORA2 strains.

1. glutamate racemase, EC 5.1.1.3
   D-Glutamate <-> L-glutamate  (cytoplasm)
   Genes: 1087483.3.2144.peg
   MetaNetX MNXR31606

2. Glutamine Synthetase, EC 6.3.1.2
   ATP + L-glutamate + Ammonium -> ADP + L-glutamine + H+ + phosphate  (cytoplasm)
   Genes: 1087483.3.2487_18.peg or 1087483.3.2503_18.peg
   Rhea 16172; KEGG R00253; MetaNetX MNXR100024

3. L-Glutamate:NADP+ oxidoreductase (transaminating), EC 1.4.1.13
   2 L-glutamate + NADP+ <-> 2-Oxoglutarate + L-glutamine + H+ + NADPH  (cytoplasm)
   Genes: MAB47J26_RS07540 and (MAB47J26_RS16445 or MAB47J26_RS07545)
   MetaNetX MNXR31609

4. 4-aminobutyrate transaminase, EC 2.6.1.19
   4-Aminobutanoate + 2-Oxoglutarate -> L-glutamate + Succinic semialdehyde  (cytoplasm)
   Genes: MAB47J26_RS02480 or MAB47J26_RS08085

5. Glutamate Decarboxylase, EC 4.1.1.15
   L-glutamate + H+ -> 4-Aminobutanoate + CO2  (cytoplasm)
   Genes: MAB47J26_RS22725
   Rhea 17788; KEGG R00261; MetaNetX MNXR95942

6. glutamate dehydrogenase (NAD), EC 1.4.1.4
   L-glutamate + H2O + NAD+ -> 2-Oxoglutarate + H+ + NADH + Ammonium  (cytoplasm)
   Genes: 1087483.3.2226_7.peg or 1087483.3.4328_7.peg or 1087483.3.4329_7.peg
   MetaNetX MNXR82979

7. glutamate dehydrogenase (NADP), EC 1.4.1.4
   L-glutamate + H2O + NADP+ <-> 2-Oxoglutarate + H+ + NADPH + Ammonium  (cytoplasm)
   Genes: 1087483.3.91_8.peg
   MetaNetX MNXR82980

8. glutamate synthase (NADH2), EC 1.4.1.13
   2-Oxoglutarate + L-glutamine + H+ + NADH -> 2 L-glutamate + NAD+  (cytoplasm)
   Genes: 1087483.3.1456_1.peg or 1087483.3.3297_1.peg or 1087483.3.3298_2.peg
   MetaNetX MNXR31608

9. 1-pyrroline-5-carboxylate dehydrogenase, EC 1.5.1.12
   1-Pyrroline-5-carboxylate + 2 H2O + NAD+ -> L-glutamate + H+ + NADH  (cytoplasm)
   Genes: MAB47J26_RS13870
   MetaNetX MNXR69619

10. 1-pyrroline-5-carboxylate dehydrogenase, EC 1.5.1.12
   L-Glutamate 5-semialdehyde + H2O + NAD+ -> L-glutamate + 2 H+ + NADH  (cytoplasm)
   Genes: MAB47J26_RS13870
   MetaNetX MNXR32297

Genes: MAB47J26_RS02480, MAB47J26_RS08085, 1087483.3.2487_18.peg, 1087483.3.2503_18.peg, MAB47J26_RS22725, 1087483.3.2226_7.peg, 1087483.3.4328_7.peg, 1087483.3.4329_7.peg, 1087483.3.91_8.peg, MAB47J26_RS07540, MAB47J26_RS16445, MAB47J26_RS07545, 1087483.3.2144.peg, 1087483.3.1456_1.peg, 1087483.3.3297_1.peg, 1087483.3.3298_2.peg, MAB47J26_RS13870

Subsystem: Glutamate metabolism